A KEGG organism pathway
Organism: Streptococcus iniae YSFST01-82 (Prokaryotes > Bacteria > Bacilli > Streptococcus)
Derived from the reference map by orthology, which does not show that the pathway is active here.

## Reactions
- L-Leucine <=> 4-Methyl-2-oxopentanoate. L-Leucine + 2-Oxoglutarate <=> 4-Methyl-2-oxopentanoate + L-Glutamate (R01090, EC 2.6.1.42). Catalysed by branched-chain amino acid aminotransferase: SI82_04390.
- Enzyme N6-(dihydrolipoyl)lysine => Enzyme N6-(lipoyl)lysine. Enzyme N6-(dihydrolipoyl)lysine + NAD+ <=> Enzyme N6-(lipoyl)lysine + NADH + H+ (R07618, EC 1.8.1.4). Catalysed by dihydrolipoyl dehydrogenase: SI82_04025.
- 2-Methylacetoacetyl-CoA => Propanoyl-CoA + Acetyl-CoA. Propanoyl-CoA + Acetyl-CoA <=> CoA + 2-Methylacetoacetyl-CoA (R00927, EC 2.3.1.16). Catalysed by acetyl-CoA acyltransferase: SI82_03625.
- Acetyl-CoA <=> Acetoacetyl-CoA. 2 Acetyl-CoA <=> CoA + Acetoacetyl-CoA (R00238, EC 2.3.1.16). Catalysed by acetyl-CoA acyltransferase: SI82_03625.
- Acetyl-CoA + Acetoacetyl-CoA => (S)-3-Hydroxy-3-methylglutaryl-CoA. (S)-3-Hydroxy-3-methylglutaryl-CoA + CoA <=> Acetyl-CoA + H2O + Acetoacetyl-CoA (R01978, EC 2.3.3.10). Catalysed by hydroxymethylglutaryl-CoA synthase: SI82_05475.
- L-Valine <=> 3-Methyl-2-oxobutanoic acid. L-Valine + 2-Oxoglutarate <=> 3-Methyl-2-oxobutanoic acid + L-Glutamate (R01214, EC 2.6.1.42). Catalysed by branched-chain amino acid aminotransferase: SI82_04390.
- L-Isoleucine <=> (S)-3-Methyl-2-oxopentanoic acid. L-Isoleucine + 2-Oxoglutarate <=> (S)-3-Methyl-2-oxopentanoic acid + L-Glutamate (R02199, EC 2.6.1.42). Catalysed by branched-chain amino acid aminotransferase: SI82_04390.

Name of this pathway: Valine, leucine and isoleucine degradation - Streptococcus iniae YSFST01-82
KEGG pathway siz00280
Class: Metabolism > Amino acid metabolism
